Transport, extracellular in Enterococcus faecalis SF24413 (part 1 of 2)
Subsystem of AGORA2 Enterococcus faecalis SF24413, a genome-scale metabolic model of Enterococcus faecalis SF24413, version 2.01. It holds 178 reactions and 180 genes.

1. 1,5-Diaminopentane (cadaverine) export (15DAPt)
   1,5-Diaminopentane [cytosol] => 1,5-Diaminopentane [extracellular space]

2. 2-Oxobutanoate transport via proton symport, reversible (2OBUTt2r)
   2-Oxobutanoate [extracellular space] + H+ [extracellular space] <=> 2-Oxobutanoate [cytosol] + H+ [cytosol]

3. 4-aminobenzoic acid transport via proton symport (4ABZt2)
   4-Aminobenzoate [extracellular space] + H+ [extracellular space] => 4-Aminobenzoate [cytosol] + H+ [cytosol]

4. 5-Fluorouracil transport via Faciliated Diffusion (5FURAt)
   5-Fluorouracil [extracellular space] <=> 5-Fluorouracil [cytosol]

5. Acetaldehyde Reversible Transport (ACALDt)
   Acetaldehyde [extracellular space] <=> Acetaldehyde [cytosol]

6. N-acetylglucosamine transport via proton symport irreversible (ACGAMt2)
   N-acetyl-D-glucosamine [extracellular space] + H+ [extracellular space] => N-acetyl-D-glucosamine [cytosol] + H+ [cytosol]

7. N-Acetyl-D-glucosamine transport via PEP:Pyr PTS (ACGApts), EC 2.7.1.69
   N-acetyl-D-glucosamine [extracellular space] + Phosphoenolpyruvate [cytosol] => N-acetyl-D-glucosamine 6-phosphate(2-) [cytosol] + Pyruvate [cytosol]
   Genes: unknown gene and (UCC_RS05030 or UCC_RS05025 or UCC_RS09590) and (UCC_RS05025 or UCC_RS09590 or UCC_RS05030) and UCC_RS05865

8. Transport of Pyruvate Reversible via Proton Symport (PYRt2r)
   H+ [extracellular space] + Pyruvate [extracellular space] <=> H+ [cytosol] + Pyruvate [cytosol]

9. R acetoin diffusion (ACTNdiff)
   (R)-Acetoin [extracellular space] <=> (R)-Acetoin [cytosol]

10. acetate transporter (ACtr)
   Acetate [extracellular space] <=> Acetate [cytosol]

11. adenine transport in via proton symport (ADEt2)
   Adenine [extracellular space] + H+ [extracellular space] => Adenine [cytosol] + H+ [cytosol]

12. Adenosine Transport Cnt3 (ADNCNT3tc)
   Adenosine [extracellular space] + H+ [extracellular space] <=> Adenosine [cytosol] + H+ [cytosol]

13. Adenosylcobalamin transport via ABC system (ADOCBLabc)
   Adenosylcobalamin [extracellular space] + ATP [cytosol] + H2O [cytosol] => Adenosylcobalamin [cytosol] + ADP [cytosol] + H+ [cytosol] + phosphate [cytosol]
   Genes: 1158619.3.1589_56.peg

14. L-alanyl-L-aspartate transport via ABC system (ALAASPabc)
   L-alanyl-L-aspartate [extracellular space] + ATP [cytosol] + H2O [cytosol] => ADP [cytosol] + L-alanyl-L-aspartate [cytosol] + H+ [cytosol] + phosphate [cytosol]
   Genes: (UCC_RS06845 or UCC_RS16945) or (UCC_RS16935 or UCC_RS06835) or (UCC_RS16950 or UCC_RS06840) or (UCC_RS18265 or UCC_RS16930 or UCC_RS15095 or UCC_RS09580 or UCC_RS10890 or UCC_RS06350 or UCC_RS07685 or UCC_RS16825 or UCC_RS16675 or UCC_RS06820)

15. L-alanyl-L-glutamine transport via ABC system (ALAGLNabc)
   L-alanyl-L-glutamine [extracellular space] + ATP [cytosol] + H2O [cytosol] => ADP [cytosol] + L-alanyl-L-glutamine [cytosol] + H+ [cytosol] + phosphate [cytosol]
   Genes: (UCC_RS16945 or UCC_RS06845) or (UCC_RS06835 or UCC_RS16935) or (UCC_RS16950 or UCC_RS06840) or (UCC_RS18265 or UCC_RS16930 or UCC_RS10890 or UCC_RS09580 or UCC_RS15095 or UCC_RS06350 or UCC_RS16825 or UCC_RS16675 or UCC_RS07685 or UCC_RS06820)

16. L-alanyl-L-glutamate transport via ABC system (ALAGLUabc)
   L-alanyl-L-glutamate [extracellular space] + ATP [cytosol] + H2O [cytosol] => ADP [cytosol] + L-alanyl-L-glutamate [cytosol] + H+ [cytosol] + phosphate [cytosol]
   Genes: (UCC_RS06845 or UCC_RS16945) or (UCC_RS16935 or UCC_RS06835) or (UCC_RS16950 or UCC_RS06840) or (UCC_RS10890 or UCC_RS15095 or UCC_RS09580 or UCC_RS06350 or UCC_RS18265 or UCC_RS16930 or UCC_RS16675 or UCC_RS16825 or UCC_RS07685 or UCC_RS06820)

17. L-alanylglycine transport via ABC system (ALAGLYabc)
   L-alanylglycine [extracellular space] + ATP [cytosol] + H2O [cytosol] => ADP [cytosol] + L-alanylglycine [cytosol] + H+ [cytosol] + phosphate [cytosol]
   Genes: (UCC_RS06845 or UCC_RS16945) or (UCC_RS16935 or UCC_RS06835) or (UCC_RS16950 or UCC_RS06840) or (UCC_RS16675 or UCC_RS16825 or UCC_RS07685 or UCC_RS06820 or UCC_RS18265 or UCC_RS16930 or UCC_RS15095 or UCC_RS09580 or UCC_RS10890 or UCC_RS06350)

18. L-alanyl-L-histidine transport via ABC system (ALAHISabc)
   L-alanyl-L-histidine [extracellular space] + ATP [cytosol] + H2O [cytosol] => ADP [cytosol] + L-alanyl-L-histidine [cytosol] + H+ [cytosol] + phosphate [cytosol]
   Genes: (UCC_RS06845 or UCC_RS16945) or (UCC_RS16935 or UCC_RS06835) or (UCC_RS06840 or UCC_RS16950) or (UCC_RS16930 or UCC_RS18265 or UCC_RS06350 or UCC_RS15095 or UCC_RS10890 or UCC_RS09580 or UCC_RS06820 or UCC_RS16825 or UCC_RS16675 or UCC_RS07685)

19. L-alanyl-L-leucine transport via ABC system (ALALEUabc)
   L-alanyl-L-leucine [extracellular space] + ATP [cytosol] + H2O [cytosol] => ADP [cytosol] + L-alanyl-L-leucine [cytosol] + H+ [cytosol] + phosphate [cytosol]
   Genes: (UCC_RS06845 or UCC_RS16945) or (UCC_RS16935 or UCC_RS06835) or (UCC_RS16950 or UCC_RS06840) or (UCC_RS06820 or UCC_RS07685 or UCC_RS16825 or UCC_RS16675 or UCC_RS06350 or UCC_RS15095 or UCC_RS10890 or UCC_RS09580 or UCC_RS16930 or UCC_RS18265)

20. Transport of Alanine via Pat4 (ALAPAT4te)
   L-alanine [extracellular space] <=> L-alanine [cytosol]
   Genes: 1158619.3.1135.peg

21. L-alanyl-L-threonine transport via ABC system (ALATHRabc)
   L-alanyl-L-threonine [extracellular space] + ATP [cytosol] + H2O [cytosol] => ADP [cytosol] + L-alanyl-L-threonine [cytosol] + H+ [cytosol] + phosphate [cytosol]
   Genes: (UCC_RS06845 or UCC_RS16945) or (UCC_RS06835 or UCC_RS16935) or (UCC_RS06840 or UCC_RS16950) or (UCC_RS06350 or UCC_RS10890 or UCC_RS09580 or UCC_RS15095 or UCC_RS16930 or UCC_RS18265 or UCC_RS06820 or UCC_RS16825 or UCC_RS16675 or UCC_RS07685)

22. Allatoin transport in via proton symport (ALLTNt2r)
   Allantoin [extracellular space] + H+ [extracellular space] <=> Allantoin [cytosol] + H+ [cytosol]
   Genes: UCC_RS17660 or UCC_RS16470

23. arbutin transport via PEP:Pyr PTS (ARBTpts)
   Arbutin [extracellular space] + Phosphoenolpyruvate [cytosol] => Arbutin 6-phosphate [cytosol] + Pyruvate [cytosol]
   Genes: UCC_RS05865 and (UCC_RS10020 or UCC_RS04110 or UCC_RS13980) and (UCC_RS10020 or UCC_RS04110 or UCC_RS13980) and (UCC_RS13980 or UCC_RS04110 or UCC_RS10020) and unknown gene

24. L-arabinose transport via ABC system (ARBabc), EC 3.6.3.17
   L-arabinose [extracellular space] + ATP [cytosol] + H2O [cytosol] => ADP [cytosol] + L-arabinose [cytosol] + H+ [cytosol] + phosphate [cytosol]
   Genes: (UCC_RS12355 and UCC_RS12360 and UCC_RS12365) or UCC_RS06975

25. L-arginine transport via ABC system (ARGabc), EC 3.6.3.21
   L-arginine [extracellular space] + ATP [cytosol] + H2O [cytosol] => ADP [cytosol] + L-arginine [cytosol] + H+ [cytosol] + phosphate [cytosol]
   Genes: 1158619.3.925_30.peg

26. Y+Lat2 Utilized Transport (r1667)
   L-arginine [extracellular space] + Ornithine [cytosol] <=> L-arginine [cytosol] + Ornithine [extracellular space]
   Genes: 1158619.3.158.peg

27. L arginine transport in via proton symport (ARGt2)
   L-arginine [extracellular space] + H+ [extracellular space] => L-arginine [cytosol] + H+ [cytosol]

28. arsenobetaine transport in via ABC system (ARSENBabc)
   Arsenobetaine [extracellular space] + ATP [cytosol] + H2O [cytosol] => ADP [cytosol] + Arsenobetaine [cytosol] + H+ [cytosol] + phosphate [cytosol]
   Genes: UCC_RS14175 and UCC_RS14170 and UCC_RS14175

29. L-asparagine reversible transport via proton symport (ASNt2r)
   L-asparagine [extracellular space] + H+ [extracellular space] <=> L-asparagine [cytosol] + H+ [cytosol]

30. L-aspartate reversible transport via proton symport (ASPt2r)
   L-aspartate [extracellular space] + H+ [extracellular space] <=> L-aspartate [cytosol] + H+ [cytosol]

31. Calcium transport via proton antiport, irreversible (CAt4i)
   calcium(2+) [extracellular space] + H+ [cytosol] => calcium(2+) [cytosol] + H+ [extracellular space]

32. Cob(1)alamin transport via ABC system (CBL1abc), EC 3.6.3.33
   ATP [cytosol] + Cob(I)alamin [extracellular space] + H2O [cytosol] => ADP [cytosol] + Cob(I)alamin [cytosol] + H+ [cytosol] + phosphate [cytosol]
   Genes: UCC_RS10170 and UCC_RS10165 and UCC_RS10175 and unknown gene

33. Cob(II)alamin transport via ABC system (CBL2abc)
   ATP [cytosol] + Cob(II)alamin [extracellular space] + H2O [cytosol] => ADP [cytosol] + Cob(II)alamin [cytosol] + H+ [cytosol] + phosphate [cytosol]
   Genes: UCC_RS10165 and UCC_RS10170 and UCC_RS10175

34. cadmium transport out via ABC system (CD2abc1), EC 3.6.3.3, 3.6.3.46
   ATP [cytosol] + Cadmium [cytosol] + H2O [cytosol] => ADP [cytosol] + Cadmium [extracellular space] + H+ [cytosol] + phosphate [cytosol]
   Genes: UCC_RS14100 or UCC_RS09380 or UCC_RS06090 or UCC_RS06650

35. cellobiose transport via PEPPyr PTS (CELBpts)
   cellobiose [extracellular space] + Phosphoenolpyruvate [cytosol] => 6-Phospho-beta-D-glucosyl-(1,4)-D-glucose [cytosol] + Pyruvate [cytosol]
   Genes: ((UCC_RS07380 or UCC_RS17250) and (UCC_RS17255 or UCC_RS06475 or UCC_RS07385 or UCC_RS08155 or UCC_RS11165 or UCC_RS09650 or UCC_RS04215 or UCC_RS12530 or UCC_RS07355)) or (UCC_RS08150 or UCC_RS07375 or UCC_RS07350 or UCC_RS10785 or UCC_RS17260)

36. L-cysteinylglycine transport via ABC system (CGLYabc)
   ATP [cytosol] + L-cysteinylglycine [extracellular space] + H2O [cytosol] => ADP [cytosol] + L-cysteinylglycine [cytosol] + H+ [cytosol] + phosphate [cytosol]
   Genes: (UCC_RS16945 or UCC_RS06845) or (UCC_RS16935 or UCC_RS06835) or (UCC_RS06840 or UCC_RS16950) or (UCC_RS06820 or UCC_RS16825 or UCC_RS07685 or UCC_RS16675 or UCC_RS16930 or UCC_RS18265 or UCC_RS06350 or UCC_RS15095 or UCC_RS10890 or UCC_RS09580)

37. choline transport via ABC system (CHLabc)
   ATP [cytosol] + Choline [extracellular space] + H2O [cytosol] => ADP [cytosol] + Choline [cytosol] + H+ [cytosol] + phosphate [cytosol]
   Genes: UCC_RS06615 and UCC_RS06600 and UCC_RS06610 and UCC_RS06605

38. Choline ABC transport (CHOLabc)
   ATP [cytosol] + Choline sulfate [extracellular space] + H2O [cytosol] => ADP [cytosol] + Choline sulfate [cytosol] + H+ [cytosol] + phosphate [cytosol]
   Genes: UCC_RS06615 and UCC_RS06610 and UCC_RS06600 and UCC_RS06605

39. citrate transport in via proton symport (CITt2)
   Citrate [extracellular space] + H+ [extracellular space] => Citrate [cytosol] + H+ [cytosol]

40. CO2 Transporter via Diffusion (CO2t)
   CO2 [extracellular space] <=> CO2 [cytosol]

41. cobalt transport in/out via permease (no H+) (COBALTt5)
   Co2+ [cytosol] <=> Co2+ [extracellular space]
   Genes: UCC_RS07225

42. L-carnitine transport via ABC system (CRNabc)
   ATP [cytosol] + L-Carnitine [extracellular space] + H2O [cytosol] => ADP [cytosol] + L-Carnitine [cytosol] + H+ [cytosol] + phosphate [cytosol]
   Genes: UCC_RS06600 and UCC_RS06610 and UCC_RS06605 and UCC_RS06615

43. cytosine transport in via proton symport (CSNt2)
   cytosine [extracellular space] + H+ [extracellular space] => cytosine [cytosol] + H+ [cytosol]
   Genes: UCC_RS17660

44. Crotono-betaine ABC transport (CTBTabc)
   ATP [cytosol] + crotonobetaine [extracellular space] + H2O [cytosol] => ADP [cytosol] + crotonobetaine [cytosol] + H+ [cytosol] + phosphate [cytosol]
   Genes: UCC_RS14175 and UCC_RS14175 and UCC_RS14170

45. L-cysteine reversible transport via proton symport (CYSt2r)
   L-cysteine [extracellular space] + H+ [extracellular space] <=> L-cysteine [cytosol] + H+ [cytosol]

46. Gemcitabine (2,2-difluorodeoxycytidine) Purine nucleoside ABC transporter (DFDCYTDabc)
   ATP [cytosol] + Gemcitabine [extracellular space] + H2O [cytosol] => ADP [cytosol] + Gemcitabine [cytosol] + H+ [cytosol] + phosphate [cytosol]
   Genes: 1158619.3.234_22.peg or 1158619.3.235_22.peg or 1158619.3.236_23.peg or 1158619.3.237_24.peg or 1158619.3.238_25.peg

47. 2,2-Difluorodeoxyuridine export (DFDURIte)
   2,2-Difluorodeoxyuridine [cytosol] => 2,2-Difluorodeoxyuridine [extracellular space]
   Genes: 1158619.3.234_22.peg or 1158619.3.235_22.peg or 1158619.3.236_23.peg or 1158619.3.237_24.peg or 1158619.3.238_25.peg

48. L-Dopa/Dopamine antiport (DOPA34DHPHEt)
   L-dopa [extracellular space] + Dopamine [cytosol] <=> L-dopa [cytosol] + Dopamine [extracellular space]
   Genes: 1158619.3.662.peg

49. L-Dopa/Dopamine antiport via Na+ and proton (DOPA34DHPHEt6)
   L-dopa [extracellular space] + Dopamine [cytosol] + H+ [cytosol] + Sodium [extracellular space] <=> L-dopa [cytosol] + Dopamine [extracellular space] + H+ [extracellular space] + Sodium [cytosol]
   Genes: 1158619.3.663.peg

50. Deoxyribose transport via ABC system (DRIBabc)
   ATP [cytosol] + 2-deoxy-D-ribose [extracellular space] + H2O [cytosol] => ADP [cytosol] + 2-deoxy-D-ribose [cytosol] + H+ [cytosol] + phosphate [cytosol]
   Genes: unknown gene and UCC_RS16285 and unknown genes

51. D-Lactate Transport via Proton Symport (D_LACt2)
   H+ [extracellular space] + D-lactate [extracellular space] <=> H+ [cytosol] + D-lactate [cytosol]

52. Ethanolamine transport in via proton symport (ETHAt2)
   Ethanolamine [extracellular space] + H+ [extracellular space] => Ethanolamine [cytosol] + H+ [cytosol]
   Genes: UCC_RS10075

53. ethanol reversible transport via proton symport (ETOHt2r)
   Ethanol [extracellular space] + H+ [extracellular space] <=> Ethanol [cytosol] + H+ [cytosol]

54. 5-fluorocytosine transport via Faciliated Diffusion (FCSNt)
   5-Fluorocytosine [extracellular space] <=> 5-Fluorocytosine [cytosol]

55. iron (II) transport via ABC system (FE2abc)
   ATP [cytosol] + Fe2+ [extracellular space] + H2O [cytosol] => ADP [cytosol] + Fe2+ [cytosol] + H+ [cytosol] + phosphate [cytosol]
   Genes: UCC_RS04770

56. iron (III) transport via ABC system (FE3abc), EC 3.6.3.30
   ATP [cytosol] + Fe3+ [extracellular space] + H2O [cytosol] => ADP [cytosol] + Fe3+ [cytosol] + H+ [cytosol] + phosphate [cytosol]

57. Ferrichrome transport via ABC module (FECRMabc)
   ATP [cytosol] + Ferrichrome [extracellular space] + H2O [cytosol] => ADP [cytosol] + Ferrichrome [cytosol] + H+ [cytosol] + phosphate [cytosol]
   Genes: (UCC_RS16830 and (UCC_RS16845 or UCC_RS16840) and UCC_RS16835) or unknown genes and UCC_RS18895 and unknown gene)

58. Folate Transport by ABCa11 (FOLABCCte)
   ATP [cytosol] + Folate [cytosol] + H2O [cytosol] => ADP [cytosol] + Folate [extracellular space] + H+ [cytosol] + phosphate [cytosol]
   Genes: 1158619.3.972_25.peg

59. Folate secretion (FOLte)
   Folate [cytosol] => Folate [extracellular space]

60. formate transport in via proton symport (FORt2r)
   Formate [extracellular space] + H+ [extracellular space] <=> Formate [cytosol] + H+ [cytosol]
   Genes: UCC_RS16780 or UCC_RS09310

61. D-fructose transport via PEP:Pyr PTS (FRUpts)
   D-Fructose [extracellular space] + Phosphoenolpyruvate [cytosol] => D-Fructose 1-phosphate [cytosol] + Pyruvate [cytosol]
   Genes: UCC_RS05865 and UCC_RS05895 and UCC_RS05895 and UCC_RS05895 and unknown gene

62. Transport of D-Fructose via Uniport (FRUt1r)
   D-Fructose [extracellular space] <=> D-Fructose [cytosol]

63. Galactitol transport via PEP:Pyr PTS (GALTpts)
   galactitol [extracellular space] + Phosphoenolpyruvate [cytosol] => Galactitol 1-phosphate [cytosol] + Pyruvate [cytosol]
   Genes: UCC_RS05865 and unknown genes

64. D-galactose transport via ABC system (GALabc), EC 3.6.3.17
   ATP [cytosol] + D-Galactose [extracellular space] + H2O [cytosol] => ADP [cytosol] + D-Galactose [cytosol] + H+ [cytosol] + phosphate [cytosol]

65. Galactose Transport (Uniport) (GALt1r)
   D-Galactose [extracellular space] <=> D-Galactose [cytosol]

66. D-glucosamine transport via PEP:Pyr PTS (GAMpts)
   D-Glucosamine [extracellular space] + Phosphoenolpyruvate [cytosol] => D-Glucosamine 6-phosphate [cytosol] + Pyruvate [cytosol]
   Genes: unknown gene and UCC_RS05865

67. gbbtn[c] ABC transport (GBBTNabc)
   ATP [cytosol] + gamma-butyrobetaine [extracellular space] + H2O [cytosol] => ADP [cytosol] + gamma-butyrobetaine [cytosol] + H+ [cytosol] + phosphate [cytosol]
   Genes: UCC_RS14175 and UCC_RS14170 and UCC_RS14175

68. D-gluconate transport via proton symport, reversible (GLCNt2r)
   D-gluconate [extracellular space] + H+ [extracellular space] <=> D-gluconate [cytosol] + H+ [cytosol]

69. D-glucose transport via ABC system (GLCabc), EC 3.6.3.17
   ATP [cytosol] + D-glucose [extracellular space] + H2O [cytosol] => ADP [cytosol] + D-glucose [cytosol] + H+ [cytosol] + phosphate [cytosol]
   Genes: (UCC_RS12365 and UCC_RS12355 and UCC_RS12360) or UCC_RS06975

70. D-glucose transport via PEP:Pyr PTS (GLCpts)
   D-glucose [extracellular space] + Phosphoenolpyruvate [cytosol] => D-Glucose 6-phosphate [cytosol] + Pyruvate [cytosol]
   Genes: (UCC_RS13365 and unknown genes or (UCC_RS05865 and unknown genes and UCC_RS13365 and unknown gene) or ((UCC_RS07075 or UCC_RS18115) and (UCC_RS07075 or UCC_RS18115))

71. L-glutamine transport via ABC system (GLNabc), EC 3.6.3.21
   ATP [cytosol] + L-glutamine [extracellular space] + H2O [cytosol] => ADP [cytosol] + L-glutamine [cytosol] + H+ [cytosol] + phosphate [cytosol]
   Genes: 1158619.3.1622_24.peg

72. L-glutamate transport via proton symport, reversible (GLUt2r)
   L-glutamate [extracellular space] + H+ [extracellular space] <=> L-glutamate [cytosol] + H+ [cytosol]
   Genes: UCC_RS04390

73. Glycyl-L-asparagine transport via ABC system (GLYASNabc)
   ATP [cytosol] + Glycyl-L-asparagine [extracellular space] + H2O [cytosol] => ADP [cytosol] + Glycyl-L-asparagine [cytosol] + H+ [cytosol] + phosphate [cytosol]
   Genes: (UCC_RS06845 or UCC_RS16945) or (UCC_RS16935 or UCC_RS06835) or (UCC_RS06840 or UCC_RS16950) or (UCC_RS10890 or UCC_RS15095 or UCC_RS09580 or UCC_RS06350 or UCC_RS18265 or UCC_RS16930 or UCC_RS16825 or UCC_RS16675 or UCC_RS07685 or UCC_RS06820)

74. Glycyl-L-aspartate transport via ABC system (GLYASPabc)
   ATP [cytosol] + Glycyl-L-aspartate [extracellular space] + H2O [cytosol] => ADP [cytosol] + Glycyl-L-aspartate [cytosol] + H+ [cytosol] + phosphate [cytosol]
   Genes: (UCC_RS06845 or UCC_RS16945) or (UCC_RS16935 or UCC_RS06835) or (UCC_RS16950 or UCC_RS06840) or (UCC_RS10890 or UCC_RS15095 or UCC_RS09580 or UCC_RS06350 or UCC_RS18265 or UCC_RS16930 or UCC_RS07685 or UCC_RS16825 or UCC_RS16675 or UCC_RS06820)

75. Glycine betaine transport via ABC system (GLYBabc)
   ATP [cytosol] + glycine betaine [extracellular space] + H2O [cytosol] => ADP [cytosol] + glycine betaine [cytosol] + H+ [cytosol] + phosphate [cytosol]
   Genes: (UCC_RS14175 and UCC_RS14170 and UCC_RS14175) or UCC_RS05660 or UCC_RS05665 or UCC_RS14170

76. Gly-Cys ABC transporter (GLYCYSabc)
   ATP [cytosol] + Gly-Cys [extracellular space] + H2O [cytosol] => ADP [cytosol] + Gly-Cys [cytosol] + H+ [cytosol] + phosphate [cytosol]
   Genes: (UCC_RS16945 or UCC_RS06845) or (UCC_RS06835 or UCC_RS16935) or (UCC_RS06840 or UCC_RS16950) or (UCC_RS16930 or UCC_RS18265 or UCC_RS06350 or UCC_RS15095 or UCC_RS10890 or UCC_RS09580 or UCC_RS06820 or UCC_RS16825 or UCC_RS07685 or UCC_RS16675)

77. Glycerol Transport via Channel (GLYCt)
   Glycerol [cytosol] <=> Glycerol [extracellular space]
   Genes: UCC_RS11520 or UCC_RS11055

78. Glycyl-L-glutamine transport via ABC system (GLYGLNabc)
   ATP [cytosol] + Glycyl-L-glutamine [extracellular space] + H2O [cytosol] => ADP [cytosol] + Glycyl-L-glutamine [cytosol] + H+ [cytosol] + phosphate [cytosol]
   Genes: (UCC_RS06845 or UCC_RS16945) or (UCC_RS06835 or UCC_RS16935) or (UCC_RS06840 or UCC_RS16950) or (UCC_RS16825 or UCC_RS07685 or UCC_RS16675 or UCC_RS06820 or UCC_RS10890 or UCC_RS15095 or UCC_RS09580 or UCC_RS06350 or UCC_RS18265 or UCC_RS16930)

79. Glycyl-L-glutamate transport via ABC system (GLYGLUabc)
   ATP [cytosol] + Glycyl-L-glutamate [extracellular space] + H2O [cytosol] => ADP [cytosol] + Glycyl-L-glutamate [cytosol] + H+ [cytosol] + phosphate [cytosol]
   Genes: (UCC_RS06845 or UCC_RS16945) or (UCC_RS16935 or UCC_RS06835) or (UCC_RS16950 or UCC_RS06840) or (UCC_RS16675 or UCC_RS16825 or UCC_RS07685 or UCC_RS06820 or UCC_RS10890 or UCC_RS15095 or UCC_RS09580 or UCC_RS06350 or UCC_RS18265 or UCC_RS16930)

80. Transport of Glycylleucine by the Apical Pept1 Amino Acid Transporters (GLYLEUPEPT1tc)
   Glycylleucine [extracellular space] + H+ [extracellular space] => Glycylleucine [cytosol] + H+ [cytosol]
   Genes: (UCC_RS16945 or UCC_RS06845) or (UCC_RS16935 or UCC_RS06835) or (UCC_RS16950 or UCC_RS06840) or (UCC_RS06820 or UCC_RS07685 or UCC_RS16825 or UCC_RS16675 or UCC_RS06350 or UCC_RS09580 or UCC_RS10890 or UCC_RS15095 or UCC_RS16930 or UCC_RS18265)

81. Glycyl-L-methionine transport via ABC system (GLYMETabc)
   ATP [cytosol] + Glycyl-L-methionine [extracellular space] + H2O [cytosol] => ADP [cytosol] + Glycyl-L-methionine [cytosol] + H+ [cytosol] + phosphate [cytosol]
   Genes: (UCC_RS06845 or UCC_RS16945) or (UCC_RS06835 or UCC_RS16935) or (UCC_RS06840 or UCC_RS16950) or (UCC_RS06820 or UCC_RS16825 or UCC_RS16675 or UCC_RS07685 or UCC_RS16930 or UCC_RS18265 or UCC_RS06350 or UCC_RS15095 or UCC_RS10890 or UCC_RS09580)

82. Glycyl-L-phenylalanine transport via ABC system (GLYPHEabc)
   ATP [cytosol] + Glycylphenylalanine [extracellular space] + H2O [cytosol] => ADP [cytosol] + Glycylphenylalanine [cytosol] + H+ [cytosol] + phosphate [cytosol]
   Genes: (UCC_RS16945 or UCC_RS06845) or (UCC_RS16935 or UCC_RS06835) or (UCC_RS16950 or UCC_RS06840) or (UCC_RS07685 or UCC_RS16825 or UCC_RS16675 or UCC_RS06820 or UCC_RS15095 or UCC_RS10890 or UCC_RS09580 or UCC_RS06350 or UCC_RS18265 or UCC_RS16930)